Biotin metabolism in Homo sapiens
Subsystem of blankName (saracardoso/Metabolic_Models), a genome-scale metabolic model of Homo sapiens. It holds 14 reactions and 4 genes.

- biocytin + H2O → biotin + lysine in the nucleus. MAR07662 (EC 3.5.1.12), encoded by BTD.
- biocytin + H2O → biotin + lysine in the extracellular. MAR07663 (EC 3.5.1.12), encoded by BTD.
- biocytin + H2O → biotin + lysine in the cytosol. MAR07661 (EC 3.5.1.12), encoded by BTD.
- ATP + biotin + H+ → biotinyl-5-AMP + PPi in the cytosol. MAR07668 (EC 6.3.4.9, 6.3.4.10, 6.3.4.11, 6.3.4.15), encoded by HLCS.
- apoC-lys + biotinyl-5-AMP → AMP + apoC-lys_btn + H+ in the cytosol. MAR07670 (EC 6.3.4.9, 6.3.4.10, 6.3.4.11, 6.3.4.15), encoded by HLCS.
- apoC-lys_btn + H2O → MAM00185c + biocytin in the cytosol. MAR07671 (EC 3.4.-.-), no gene assigned.
- MAM00185c + lysine → apoC-lys + H+ + H2O in the cytosol. MAR07669, no gene assigned.
- apoC-lys_btn + ATP + HCO3- → ADP + carboxybiotin-carboxyl-carrier + H+ + Pi in the cytosol. MAR07672 (EC 6.3.4.14), encoded by ACACB or ACACA. Closed in the default model.
- acetyl-CoA + carboxybiotin-carboxyl-carrier → apoC-lys_btn + malonyl-CoA in the cytosol. MAR07673 (EC 6.4.1.2), encoded by ACACB or ACACA. Closed in the default model.
- lysine + MAM00185m → H+ + H2O + apoC-lys in the mitochondria. Apocarboxylase Formation, Mitochondrial, no gene assigned.
- apoC-lys + biotinyl-5-AMP → AMP + H+ + apoC-lys_btn in the mitochondria. Holocarboxylase Synthestase (Biotin Protein Ligase), Mitochondrial (EC 3.5.1.12), encoded by HLCS.
- H2O + apoC-lys_btn → MAM00185m + biocytin in the mitochondria. Proteolysis of ApoC-Lys-Biotin, Mitochondrial, no gene assigned.
- H2O + biocytin → lysine + biotin in the mitochondria. Biotinidase (Biotin), Mitochondrial (EC 3.5.1.12), encoded by BTD. PMID 12459313, 15059618.
- ATP + H+ + biotin → PPi + biotinyl-5-AMP in the mitochondria. Biotin-[Acetyl Coenzyme A-Carboxylase] Ligase, Mitochondrial (EC 6.3.4.15), encoded by HLCS. PMID 12459313, 7842009.

Genes: BTD, HLCS, ACACB, ACACA